Pyruvate metabolism in Streptococcus pneumoniae (strain ATCC 700669 / Spain 23F-1)
Subsystem of Path2Models BMID000000141326, a genome-scale metabolic model of Streptococcus pneumoniae (strain ATCC 700669 / Spain 23F-1). It holds 29 reactions and 34 genes.
The model assigns no subsystems; reactions are grouped by the KEGG pathway of their KEGG reaction, so a group may be only a fragment of its pathway. Arrows are two-way because the pipeline did not curate directions.

- methylglyoxal + glutathione <=> (R)-S-lactoylglutathionate(1-) in the intracellular. (R)-S-Lactoylglutathione methylglyoxal-lyase (isomerizing) (EC 4.4.1.5), encoded by SPN23F_08870 or MetaCyc_GJFJ_866_MONOMER. KEGG R02530.
- H(+) + (R)-lactate + glutathione <=> (R)-S-lactoylglutathionate(1-) + H2O in the intracellular. (R)-S-Lactoylglutathione hydrolase (EC 3.1.2.6), encoded by MetaCyc_GJFJ_1580_MONOMER. KEGG R01736.
- H(+) + malonyl-CoA(5-) + ADP + phosphate <=> acetyl-CoA(4-) + ATP + bicarbonate in the intracellular. Acetyl-CoA:carbon-dioxide ligase (ADP-forming) (EC 6.4.1.2), encoded by SPN23F_03980 or SPN23F_04000 or SPN23F_04010 or SPN23F_04020. KEGG R00742.
- dihydrolipoylprotein + acetyl-CoA(4-) <=> CoA + [Dihydrolipoyllysine-residue acetyltransferase] S-acetyldihydrolipoyllysine in the intracellular. acetyl-CoA:enzyme N6-(dihydrolipoyl)lysine S-acetyltransferase (EC 2.3.1.12), encoded by SPN23F_10660 or SPN23F_10650 or SPN23F_10670 or SPN23F_10680. KEGG R02569.
- H(+) + [Dihydrolipoyllysine-residue acetyltransferase] S-acetyldihydrolipoyllysine + Thiamine diphosphate <=> 2-Hydroxyethyl-ThPP + Enzyme N6-(lipoyl)lysine in the intracellular. R03270 (EC 1.2.4.1), encoded by SPN23F_10670 or SPN23F_10680 or SPN23F_10650 or SPN23F_10660. KEGG R03270.
- H(+) + H(+) + pyruvate + Thiamine diphosphate <=> CO(2) + 2-Hydroxyethyl-ThPP in the intracellular. pyruvate:thiamin diphosphate acetaldehydetransferase (decarboxylating) (EC 1.2.4.1, 2.2.1.6, 4.1.1.1), encoded by SPN23F_10670 or SPN23F_10680 or SPN23F_04170 or SPN23F_04180 or SPN23F_10650 or SPN23F_10660 or MetaCyc_GJFJ_1037_MONOMER or MetaCyc_GJFJ_1038_MONOMER. KEGG R00014.
- H(+) + oxaloacetate + phosphate <=> CO(2) + H2O + phosphoenolpyruvate in the intracellular. phosphate:oxaloacetate carboxy-lyase (adding phosphate;phosphoenolpyruvate-forming) (EC 4.1.1.31), encoded by SPN23F_09890. KEGG R00345.
- H(+) + pyruvate + dioxygen + phosphate <=> CO(2) + hydrogen peroxide + acetyl phosphate(2-) in the intracellular. Pyruvate:oxygen 2-oxidoreductase (phosphorylating) (EC 1.2.3.3), encoded by SPN23F_06550 or MetaCyc_GJFJ_652_MONOMER. KEGG R00207.
- CoA + acetyl phosphate(2-) <=> acetyl-CoA(4-) + phosphate in the intracellular. acetyl-CoA:phosphate acetyltransferase (EC 2.3.1.8), encoded by SPN23F_10200 or MetaCyc_GJFJ_998_MONOMER. KEGG R00230.
- H(+) + NADH(2-) + acetyl-CoA(4-) <=> CoA + acetaldehyde + NAD(+) in the intracellular. acetaldehyde:NAD+ oxidoreductase (CoA-acetylating) (EC 1.2.1.10), encoded by SPN23F_20460 or MetaCyc_GJFJ_1993_MONOMER. KEGG R00228.
- H(+) + NADH(2-) + pyruvate <=> (S)-lactate + NAD(+) in the intracellular. (S)-Lactate:NAD+ oxidoreductase (EC 1.1.1.27), encoded by SPN23F_11170 or MetaCyc_GJFJ_1081_MONOMER. KEGG R00703.
- 2 H(+) + pyruvate + 2 ferrocytochrome c <=> (S)-lactate + 2 ferricytochrome c in the intracellular. (S)-Lactate:ferricytochrome-c 2-oxidoreductase (EC 1.1.2.3), encoded by SPN23F_11170. KEGG R00196.
- pyruvate + (S)-malate <=> (S)-lactate + oxaloacetate in the intracellular. (S)-Lactate:oxaloacetate oxidoreductase (EC 1.1.99.7), encoded by SPN23F_11170. KEGG R01447.
- CO(2) + ADP + phosphoenolpyruvate <=> ATP + oxaloacetate in the intracellular. ATP:oxaloacetate carboxy-lyase (transphosphorylating;phosphoenolpyruvate-forming) (EC 4.1.1.49), encoded by SPN23F_09890. KEGG R00341.
- H(+) + oxaloacetate + GTP <=> CO(2) + GDP(2-) + phosphoenolpyruvate in the intracellular. GTP:oxaloacetate carboxy-lyase (adding GTP;phosphoenolpyruvate-forming) (EC 4.1.1.32), encoded by SPN23F_09890. KEGG R00431.
- H(+) + CO(2) + reduced ferredoxin + acetyl-CoA(4-) <=> CoA + oxidized ferredoxin + pyruvate in the intracellular. pyruvate:ferredoxin 2-oxidoreductase (CoA-acetylating) (EC 1.2.7.-, 1.2.7.1), encoded by SPN23F_02410 or SPN23F_04320 or SPN23F_10650 or SPN23F_10660 or SPN23F_10670 or SPN23F_10680. KEGG R01196.
- pyruvate + ATP <=> H(+) + ADP + phosphoenolpyruvate in the intracellular. ATP:pyruvate 2-O-phosphotransferase (EC 2.7.1.40), encoded by SPN23F_08190 or SPN23F_19800 or MetaCyc_GJFJ_808_MONOMER. KEGG R00200.
- pyruvate + ribonucleoside triphosphate <=> ribonucleoside diphosphate + phosphoenolpyruvate in the intracellular. NTP:pyruvate O2-phosphotransferase (EC 2.7.1.40), encoded by SPN23F_08190. KEGG R02320.
- H(+) + CO(2) + phosphoenolpyruvate + IDP <=> ITP(3-) + oxaloacetate in the intracellular. ITP:oxaloacetate carboxy-lyase (adding ITP; phosphoenolpyruvate-forming) (EC 4.1.1.32, 4.1.1.49), encoded by SPN23F_09890. KEGG R00726.
- H(+) + NADH(2-) + oxaloacetate <=> NAD(+) + (S)-malate in the intracellular. (S)-malate:NAD+ oxidoreductase (EC 1.1.1.299, 1.1.1.37, 1.1.1.38), encoded by MetaCyc_GJFJ_1081_MONOMER. KEGG R00342.
- H2O + fumarate(2-) <=> (S)-malate in the intracellular. (S)-malate hydro-lyase (fumarate-forming) (EC 4.2.1.2), no gene assigned. KEGG R01082.
- H(+) + NADH(2-) + Enzyme N6-(lipoyl)lysine <=> dihydrolipoylprotein + NAD(+) in the intracellular. enzyme N6-(dihydrolipoyl)lysine:NAD+ oxidoreductase (EC 1.8.1.4), encoded by SPN23F_10650 or SPN23F_10660 or SPN23F_10670 or SPN23F_10680. KEGG R07618.
- H(+) + NADH(2-) + pyruvate <=> (R)-lactate + NAD(+) in the intracellular. (R)-Lactate:NAD+ oxidoreductase (EC 1.1.1.28), no gene assigned. KEGG R00704.
- H2O + pyruvate + ATP <=> 2 H(+) + AMP + phosphoenolpyruvate + phosphate in the intracellular. ATP:pyruvate,water phosphotransferase (EC 2.7.9.2), encoded by SPN23F_08190. KEGG R00199.
- CoA + pyruvate <=> acetyl-CoA(4-) + formate in the intracellular. Acetyl-CoA:formate C-acetyltransferase (EC 1.97.1.4, 2.3.1.54), encoded by SPN23F_02410 or SPN23F_04320 or SPN23F_10650 or SPN23F_10660 or SPN23F_10670 or SPN23F_10680 or MetaCyc_GJFJ_243_MONOMER or MetaCyc_GJFJ_424_MONOMER. KEGG R00212.
- H2O + acetyl-CoA(4-) + 3-methyl-2-oxobutanoate <=> H(+) + CoA + (2S)-2-isopropylmalate(2-) in the intracellular. acetyl-CoA:3-methyl-2-oxobutanoate C-acetyltransferase (thioester-hydrolysing, carboxymethyl-forming) (EC 2.3.3.13, 4.1.3.12), no gene assigned. KEGG R01213.
- acetyl phosphate(2-) + ADP <=> acetate + ATP in the intracellular. ATP:acetate phosphotransferase (EC 2.7.2.1, 2.7.2.15), encoded by SPN23F_20660 or MetaCyc_GJFJ_2010_MONOMER. KEGG R00315.
- H2O + acetyl phosphate(2-) <=> H(+) + acetate + phosphate in the intracellular. Acetyl phosphate phosphohydrolase (EC 3.6.1.7), encoded by SPN23F_19950. KEGG R00317.
- acetyl phosphate(2-) + phosphate <=> diphosphate(3-) + acetate in the intracellular. diphosphate:acetate phosphotransferase (EC 2.7.2.12), encoded by SPN23F_20660. KEGG R00320.

Genes: SPN23F_10670, SPN23F_10680, SPN23F_04170, SPN23F_04180, SPN23F_10650, SPN23F_10660, MetaCyc_GJFJ_1037_MONOMER, MetaCyc_GJFJ_1038_MONOMER, SPN23F_11170, MetaCyc_GJFJ_1081_MONOMER, SPN23F_08190, SPN23F_19800, MetaCyc_GJFJ_808_MONOMER, SPN23F_20460, MetaCyc_GJFJ_1993_MONOMER, SPN23F_10200, MetaCyc_GJFJ_998_MONOMER, SPN23F_20660, MetaCyc_GJFJ_2010_MONOMER, SPN23F_09890, SPN23F_08870, MetaCyc_GJFJ_866_MONOMER, SPN23F_02410, SPN23F_04320, MetaCyc_GJFJ_243_MONOMER, MetaCyc_GJFJ_424_MONOMER, SPN23F_06550, MetaCyc_GJFJ_652_MONOMER, SPN23F_03980, SPN23F_04000, SPN23F_04010, SPN23F_04020, SPN23F_19950, MetaCyc_GJFJ_1580_MONOMER